Model Exported from COBRA Toolbox (bnsb-lab-iith/NAViFluX): genome-scale metabolic model of an organism or community that the file does not name
File kbase_model_1.xml in the GitHub repository bnsb-lab-iith/NAViFluX.

The model has 2598 reactions, 2047 metabolites and 890 genes. Metabolites by compartment: cytosol 1165, unknownCompartment2 439, unknownCompartment3 344, unknownCompartment4 95, unknownCompartment5 4.

Subsystems (reactions, genes):
- Transporters pathway: 682, 152
- Drains pathway: 440, 0
- Reactions with no subsystem: 190, 167
- Biosynthesis of amino acids: 123, 105
- Fatty acid metabolism: 119, 27
- Nucleotide metabolism: 74, 48
- Purine metabolism: 64, 57
- Fatty acid biosynthesis: 60, 8
- 2-Oxocarboxylic acid metabolism: 57, 40
- Fatty acid degradation: 56, 14
- Fatty acid elongation: 55, 14
- Pyrimidine metabolism: 49, 32
- Tyrosine metabolism: 45, 23
- Glycine, serine and threonine metabolism: 43, 41
- Cysteine and methionine metabolism: 43, 33
- Tryptophan metabolism: 39, 33
- Pyruvate metabolism: 36, 51
- Glycolysis / Gluconeogenesis: 34, 41
- Amino sugar and nucleotide sugar metabolism: 34, 45
- Spontaneous: 33, 12
- Alanine, aspartate and glutamate metabolism: 32, 35
- Arginine and proline metabolism: 29, 25
- Biosynthesis of nucleotide sugars: 29, 39
- Valine, leucine and isoleucine degradation: 29, 28
- Glycerophospholipid metabolism: 28, 29
- Fructose and mannose metabolism: 28, 30
- Steroid biosynthesis: 28, 13
- Biosynthesis of unsaturated fatty acids: 27, 11
- Citrate cycle (TCA cycle): 27, 21
- Galactose metabolism: 25, 21
- Inositol phosphate metabolism: 24, 28
- Glyoxylate and dicarboxylate metabolism: 24, 29
- Carbon fixation pathways in prokaryotes: 24, 27
- Methane metabolism: 23, 28
- alpha-Linolenic acid metabolism: 23, 11
- Folate biosynthesis: 23, 8
- Nicotinate and nicotinamide metabolism: 23, 23
- Drug metabolism - cytochrome P450: 22, 14
- Phenylalanine, tyrosine and tryptophan biosynthesis: 22, 17
- Valine, leucine and isoleucine biosynthesis: 21, 13
- Starch and sucrose metabolism: 21, 31
- Pentose phosphate pathway: 21, 27
- One carbon pool by folate: 21, 11
- Pentose and glucuronate interconversions: 20, 19
- Aminoacyl-tRNA biosynthesis: 20, 33
- Carbon fixation in photosynthetic organisms: 20, 23
- Pantothenate and CoA biosynthesis: 20, 24
- Lysine degradation: 20, 21
- Arginine biosynthesis: 19, 34
- Glutathione metabolism: 18, 23
- Thiamine metabolism: 18, 9
- Propanoate metabolism: 18, 20
- Drug metabolism - other enzymes: 18, 13
- Butanoate metabolism: 18, 23
- Terpenoid backbone biosynthesis: 17, 19
- Glycerolipid metabolism: 17, 29
- Histidine metabolism: 16, 16
- Ascorbate and aldarate metabolism: 16, 18
- Sphingolipid metabolism: 16, 15
- Lysine biosynthesis: 15, 12
- beta-Alanine metabolism: 15, 19
- O-Antigen nucleotide sugar biosynthesis: 13, 23
- Ubiquinone and other terpenoid-quinone biosynthesis: 13, 13
- Riboflavin metabolism: 13, 13
- Vitamin B6 metabolism: 12, 8
- Sulfur metabolism: 11, 10
- Phenylalanine metabolism: 10, 19
- Selenocompound metabolism: 10, 6
- Biomass Pathway: 9, 0
- D-Amino acid metabolism: 9, 5
- Biotin metabolism: 9, 6
- Oxidative phosphorylation: 9, 6
- Phenylpropanoid biosynthesis: 8, 2
- Nitrogen metabolism: 8, 10
- Porphyrin metabolism: 7, 8
- Isoquinoline alkaloid biosynthesis: 7, 10
- Lipoic acid metabolism: 7, 3
- Metabolism of xenobiotics by cytochrome P450: 6, 1
- Benzoate degradation: 6, 6
- Steroid hormone biosynthesis: 6, 1
- Taurine and hypotaurine metabolism: 5, 5
- Streptomycin biosynthesis: 5, 8
- Glucosinolate biosynthesis: 5, 3
- Betalain biosynthesis: 4, 2
- Styrene degradation: 4, 8
- C5-Branched dibasic acid metabolism: 4, 7
- Cyanoamino acid metabolism: 4, 9
- Ether lipid metabolism: 3, 4
- Biosynthesis of various plant secondary metabolites: 3, 2
- Tetracycline biosynthesis: 3, 1
- Carbapenem biosynthesis: 3, 2
- Non enzymatic: 3, 0
- Tropane, piperidine and pyridine alkaloid biosynthesis: 3, 8
- Phosphonate and phosphinate metabolism: 2, 2
- N-Glycan biosynthesis: 2, 2
- Retinol metabolism: 2, 2
- Monobactam biosynthesis: 2, 2
- Penicillin and cephalosporin biosynthesis: 2, 3
- Indole alkaloid biosynthesis: 1, 2
- Novobiocin biosynthesis: 1, 6
- Neomycin, kanamycin and gentamicin biosynthesis: 1, 2
- Benzoxazinoid biosynthesis: 1, 1
- Teichoic acid biosynthesis: 1, 1
- Carotenoid biosynthesis: 1, 1
- Aminobenzoate degradation: 1, 2
- Atrazine degradation: 1, 1
- Insect hormone biosynthesis: 1, 3
- Prodigiosin biosynthesis: 1, 1
- Caffeine metabolism: 1, 1
- Phenazine biosynthesis: 1, 2

Biomass reaction 19.6 ATP + 19.6 H2O + 0.4 e-Protein + 0.1 e-DNA + 0 e-RNA + 0 e-Cofactor + 0.1 e-Lipid + 0.4 e-Carbohydrate => 19.6 Orthophosphate + 19.6 ADP + e-Biomass: 19.62 H2O + 19.62 ATP + 0.4 e-Carbohydrate + 0.01 e-Cofactor + 0.066 e-DNA + 0.098 e-Lipid + 0.4 e-Protein + 0.026 e-RNA => 19.62 ADP + 19.62 Orthophosphate + e-Biomass